72759.16 (emmamglass/PATHGENN): Biotin metabolism
Organism: Staphylococcus aureus
6 reactions and 6 genes.
The model file names no subsystems; reactions are grouped by the subsystem or pathway that their identifiers have in BiGG, VMH, KEGG or MetaCyc, so a group may be only a fragment of its pathway.
The model names genes by KEGG entries, such as sau:SA2211. These are probably homologs, not this organism's own genes.

1. 6-Carboxyhyxanoate:CoA ligase (AMP-forming), EC 6.2.1.14
   Pimelate + ATP + CoA => Pimeloyl-CoA + PPi + AMP + H+  (cytosol)
   Genes: sau:SA2211

2. 6-Carboxyhexanoyl-Coa:L-Alanine C-Carboxyhexanoyltransferase (Decarboxylating), EC 2.3.1.47
   L-Alanine + H+ + Pimeloyl-CoA <=> 8-Amino-7-oxononanoate + CoA + CO2  (cytosol)
   Genes: sau:SA2212

3. 7,8-diaminonanoate transaminase, EC 2.6.1.62
   8-Amino-7-oxononanoate + S-Adenosyl-L-methionine <=> 7-8-Diaminononanoate + S-Adenosyl-4-methylthio-2-oxobutanoate  (cytosol)
   Genes: sau:SA2214

4. 7,8-Diaminononanoate:carbon-dioxide cyclo-ligase, EC 6.3.3.3
   ATP + CO2 + 7-8-Diaminononanoate => Dethiobiotin + ADP + Phosphate + 3 H+  (cytosol)
   Genes: sau:SA2215 or sgl:SG1466

5. Biotin:CoA ligase (AMP-forming), EC 6.2.1.11, 6.3.4.10, 6.3.4.11
   BIOT + ATP => Biotinyl-5-AMP + PPi  (cytosol)
   Genes: sau:SA1289

6. Biotinyl-5'-AMP:apo-[carboxylase] ligase (AMP-forming), EC 6.3.4.10, 6.3.4.11, 6.3.4.15
   Apo-[carboxylase] + Biotinyl-5-AMP <=> AMP + 2 H+ + Holo-[carboxylase]  (cytosol)
   Genes: sau:SA1289